One subsystem of SRR9222212.asm1 (Gibbons-Lab/2021_microbiome_course_data), a genome-scale metabolic model of an organism or community that the file does not name: 24 reactions and 23 genes.
The model file names no subsystems; reactions are grouped by the subsystem or pathway that their identifiers have in BiGG, VMH, KEGG or MetaCyc, so a group may be only a fragment of its pathway.

1. ATP synthase (four protons for one ATP) (periplasm), EC 3.6.3.14
   ADP [cytosol] + 4 H+ [periplasm] + Phosphate [cytosol] <=> ATP [cytosol] + H2O [cytosol] + 3 H+ [cytosol]
   Genes: (k141_42_12 and k141_42_13 and k141_42_18) or (k141_42_13 and k141_42_14 and k141_42_18) or (k141_42_12 and k141_42_13 and k141_42_14 and k141_42_18)

2. Calcium transport via ABC system, EC 3.6.3.8
   ATP [cytosol] + Calcium [extracellular space] + H2O [cytosol] => ADP [cytosol] + Calcium [cytosol] + H+ [cytosol] + Phosphate [cytosol]
   Genes: k141_188_4 or k141_188_53

3. Cytochrome oxidase bd (ubiquinol-8: 2 protons)
   2 H+ [cytosol] + 0.5 O2 [cytosol] + Ubiquinol-8 [cytosol] => H2O [cytosol] + 2 H+ [extracellular space] + Ubiquinone-8 [cytosol]
   Genes: k141_176_7

4. Glycerol-3-phosphate dehydrogenase (ubiquinone-8)
   Glycerol 3-phosphate + Ubiquinone-8 => Dihydroxyacetone phosphate + Ubiquinol-8  (cytosol)
   Genes: k141_90_10

5. Glucose dehydrogenase (ubiquinone-8 as acceptor) (periplasm)
   D-Glucose [periplasm] + H2O [periplasm] + Ubiquinone-8 [cytosol] => D-Gluconate [periplasm] + H+ [periplasm] + Ubiquinol-8 [cytosol]

6. NADH dehydrogenase (ubiquinone-8 & 3 protons) (periplasm), EC 1.6.5.3
   4 H+ [cytosol] + NADH [cytosol] + Ubiquinone-8 [cytosol] => 3 H+ [periplasm] + NAD+ [cytosol] + Ubiquinol-8 [cytosol]
   Genes: k141_100_4

7. NADH dehydrogenase (ubiquinone-8 )
   H+ + NADH + Ubiquinone-8 => NAD+ + Ubiquinol-8  (cytosol)
   Genes: k141_100_4

8. NAD transhydrogenase, EC 1.6.1.1, 1.6.1.2, 1.6.1.3
   NAD+ + NADPH => NADH + NADP+  (cytosol)
   Genes: k141_208_67

9. Nitrate reductase (Ubiquinol-8) (periplasm)
   2 H+ [cytosol] + Nitrate [cytosol] + Ubiquinol-8 [cytosol] => H2O [cytosol] + 2 H+ [periplasm] + Nitrite [cytosol] + Ubiquinone-8 [cytosol]

10. Nitrite Reductase (NADH), EC 1.7.1.15, 1.7.1.4
   5 H+ + 3 NADH + Nitrite => 2 H2O + 3 NAD+ + Ammonium  (cytosol)
   Genes: k141_102_59 or k141_200_1

11. Polyphosphate kinase
   ATP + Phosphate => ADP + Diphosphate  (cytosol)
   Genes: k141_176_2 or k141_188_105

12. Polyphosphate kinase
   ATP + Diphosphate => ADP + Inorganic triphosphate  (cytosol)
   Genes: k141_176_2 or k141_188_105

13. Tetrathionate Dehydrogenase ubiquinone 8  periplasm
   Ubiquinol-8 [cytosol] + Tetrathionate [periplasm] => 2 H+ [periplasm] + Ubiquinone-8 [cytosol] + 2 Thiosulfate [periplasm]
   Genes: k141_102_60

14. Thioredoxin reductase (NADPH), EC 1.6.4.5, 1.8.1.9
   H+ + NADPH + Oxidized thioredoxin => NADP+ + Reduced thioredoxin  (cytosol)
   Genes: k141_17_1 or k141_192_16 or k141_237_2 or k141_237_3 or k141_71_5 or (k141_192_16 and k141_237_3) or (k141_192_16 and k141_237_3 and k141_75_7)

15. Trithionate Reductase
   Ubiquinol-8 [cytosol] + Trithionate [extracellular space] => 4 H+ [cytosol] + Ubiquinone-8 [cytosol] + Sulfite [extracellular space] + Thiosulfate [extracellular space]
   Genes: k141_102_60

16. Cytochrome oxidase bd (menaquinol-8: 2 protons) (periplasm)
   2 H+ [cytosol] + Menaquinol 8 [cytosol] + 0.5 O2 [cytosol] => H2O [cytosol] + 2 H+ [periplasm] + Menaquinone 8 [cytosol]
   Genes: k141_148_16 and k141_176_7

17. NADH dehydrogenase (menaquinone-8 & 0 protons)
   H+ + Menaquinone 8 + NADH => Menaquinol 8 + NAD+  (cytosol)
   Genes: k141_100_4

18. Tetrathionate Dehydrogenase menaquinone 8  periplasm
   Menaquinol 8 [cytosol] + Tetrathionate [periplasm] => 2 H+ [periplasm] + Menaquinone 8 [cytosol] + 2 Thiosulfate [periplasm]
   Genes: k141_102_60

19. NADH dehydrogenase (menaquinone-8 & 3 protons) (periplasm), EC 1.6.5.3
   4 H+ [cytosol] + Menaquinone 8 [cytosol] + NADH [cytosol] => 3 H+ [periplasm] + Menaquinol 8 [cytosol] + NAD+ [cytosol]
   Genes: k141_100_4

20. Trithionate Reductase
   Menaquinol 8 [cytosol] + Trithionate [periplasm] => 4 H+ [cytosol] + Menaquinone 8 [cytosol] + Sulfite [periplasm] + Thiosulfate [periplasm]
   Genes: k141_102_60

21. NADPH Quinone Reductase (Menaquinone-8)
   H+ + Menaquinone 8 + NADPH => Menaquinol 8 + NADP+  (cytosol)
   Genes: k141_194_38

22. NADH dehydrogenase (demethylmenaquinone-8 & 3 protons) (periplasm), EC 1.6.5.3
   2-Demethylmenaquinone 8 [cytosol] + 4 H+ [cytosol] + NADH [cytosol] => 2-Demethylmenaquinol 8 [cytosol] + 3 H+ [periplasm] + NAD+ [cytosol]
   Genes: k141_100_4

23. Tetrathionate Dehydrogenase Demethylmenaquinol 8 periplasm
   2-Demethylmenaquinol 8 [cytosol] + Tetrathionate [periplasm] => 2-Demethylmenaquinone 8 [cytosol] + 2 H+ [periplasm] + 2 Thiosulfate [periplasm]
   Genes: k141_102_60

24. NADH dehydrogenase (demethylmenaquinone-8 & 0 protons)
   2-Demethylmenaquinone 8 + H+ + NADH => 2-Demethylmenaquinol 8 + NAD+  (cytosol)
   Genes: k141_100_4

Genes: k141_42_12, k141_42_13, k141_42_18, k141_42_14, k141_188_4, k141_188_53, k141_176_7, k141_148_16, k141_90_10, k141_100_4, k141_194_38, k141_208_67, k141_102_59, k141_200_1, k141_176_2, k141_188_105, k141_102_60, k141_17_1, k141_192_16, k141_237_2, k141_237_3, k141_71_5, k141_75_7

Subsystem: Oxidative Phosphorylation